One subsystem of iOSDD (erolkavvas/iEK1011_materials), a genome-scale metabolic model of Mycobacterium tuberculosis H37Rv: 7 reactions and 13 genes.

reaction | equation | compartment | EC | gene rule | PMID
MBP_1 | H2O + GTP C10H12N5O14P3 => Diphosphate + Cyclic pyranopterin monophosphate | cytosol | - | (moaA1 [Rv3109] or moaA2 [Rv0869c]) and (moaC1 [Rv3111] or moaC2 [Rv0864] or moaC3 [Rv3324c]) | -
MODBS | Cyclic pyranopterin monophosphate + 2 MoaD-SH => 2 H2O + 2 MoaD + mobpt | cytosol | - | (moaE1 [Rv3119] or moaE2 [Rv0866]) and moaX [Rv3323c] | -
Molybdopterin synthase sulfurylase | ATP C10H12N5O13P3 + MoaD => Diphosphate + MoaD-AMP | cytosol | - | moaD1 [Rv3112] or moaD2 [Rv0868c] | -
MBP_2 | cys-L + MoaD-AMP => ala-L + MoaD-SH | cytosol | - | - | -
MODAT | ATP C10H12N5O13P3 + Hydrogen + mobpt => Diphosphate + mobptamp | cytosol | - | mog [Rv0865] | -
MOCO | mob + mobptamp => AMP C10H12N5O7P + H2O + Molybdenum cofactor | cytosol | - | moeA1 [Rv0994] | -
MGDS | 3 H+ + GTP C10H12N5O14P3 + Molybdenum cofactor => Diphosphate + mgd | cytosol | - | mobA [Rv2453c] | -

Genes: moaA1, moaA2, moaC1, moaC2, moaC3, moaD1, moaD2, moaE1, moaE2, moaX, mog, moeA1, mobA

Subsystem: Molybdopertin cofactor biosynthesis